Pathway: Sphingolipid metabolism - Paenarthrobacter sp. R1
KEGG pathway phrz00600
Organism: Paenarthrobacter sp. R1 (Prokaryotes > Bacteria > Actinomycetota > Paenarthrobacter)
Derived from the reference map by orthology, which does not show that the pathway is active here.
Only part of this genome's gene assignments is listed here.
Class: Metabolism > Lipid metabolism

Reactions:
* Digalactosylceramide => Galactosylceramide. Digalactosylceramide + H2O <=> Galactosylceramide + D-Galactose (R04019, EC 3.2.1.22). Catalysed by alpha-galactosidase: QN084_06575.
* Lactosylceramide => Glucosylceramide. Lactosylceramide + H2O <=> Glucosylceramide + D-Galactose (R03355, EC 3.2.1.23). Catalysed by beta-galactosidase: QN084_05010, QN084_22955.
* Gangliotriaosylceramide-II3 sulfate => Lactosylceramide sulfate. Gangliotriaosylceramide-II3 sulfate + H2O <=> Lactosylceramide sulfate + N-Acetyl-D-galactosamine (R12963, EC 3.2.1.52). Catalysed by hexosaminidase: QN084_16105.
* GM4 => Galactosylceramide. Galactosylceramide + N-Acetylneuraminate <=> GM4 + H2O (R04018, EC 3.2.1.18). Catalysed by sialidase-1: QN084_07480, QN084_14490.
* Globoside => alpha-D-Galactosyl-(1->4)-beta-D-galactosyl-(1->4)-beta-D-glucosyl-(1<->1)-ceramide. alpha-D-Galactosyl-(1->4)-beta-D-galactosyl-(1->4)-beta-D-glucosyl-(1<->1)-ceramide + N-Acetyl-D-galactosamine <=> Globoside + H2O (R04184, EC 3.2.1.52). Catalysed by hexosaminidase: QN084_16105.
* alpha-D-Galactosyl-(1->4)-beta-D-galactosyl-(1->4)-beta-D-glucosyl-(1<->1)-ceramide => Lactosylceramide. alpha-D-Galactosyl-(1->4)-beta-D-galactosyl-(1->4)-beta-D-glucosyl-(1<->1)-ceramide + H2O <=> D-Galactose + Lactosylceramide (R03618, EC 3.2.1.22). Catalysed by alpha-galactosidase: QN084_06575.
* N-Acetyl-D-galactosaminyl-(N-acetylneuraminyl)-D-galactosyl-D-glucosylceramide => GM3. N-Acetyl-D-galactosaminyl-(N-acetylneuraminyl)-D-galactosyl-D-glucosylceramide + H2O <=> GM3 + N-Acetyl-D-galactosamine (R04586, EC 3.2.1.52). Catalysed by hexosaminidase: QN084_16105.
* GM3 => Lactosylceramide. Lactosylceramide + N-Acetylneuraminate <=> GM3 + H2O (R03491, EC 3.2.1.18). Catalysed by sialidase-1: QN084_07480, QN084_14490.
* GA2 => Lactosylceramide. GA2 + H2O <=> Lactosylceramide + N-Acetyl-D-galactosamine (R03492, EC 3.2.1.52). Catalysed by hexosaminidase: QN084_16105.
